# Nucleotide metabolism - Leuconostoc mesenteroides subsp. mesenteroides ATCC 8293
KEGG pathway lme01232
Organism: Leuconostoc mesenteroides subsp. mesenteroides ATCC 8293 (Prokaryotes > Bacteria > Bacilli > Leuconostoc)
Derived from the reference map by orthology, which does not show that the pathway is active here.
Class: Pathway map

Deoxyribonucleotide biosynthesis, ADP/GDP/CDP/UDP => dATP/dGTP/dCTP/dUTP (module M00053, complete in this genome):
1. ADP => dADP. dADP + Thioredoxin disulfide + H2O <=> Thioredoxin + ADP (R02017, EC 1.17.4.1). Catalysed by ribonucleoside-diphosphate reductase alpha chain: LEUM_0254; ribonucleoside-diphosphate reductase beta chain: LEUM_0256.
2. dADP <=> dATP. ATP + dADP <=> ADP + dATP (R01137, EC 2.7.4.6). Catalysed by nucleoside-diphosphate kinase: LEUM_1571.
3. New starting compound: GDP => dGDP. dGDP + Thioredoxin disulfide + H2O <=> GDP + Thioredoxin (R02019, EC 1.17.4.1). Catalysed by ribonucleoside-diphosphate reductase alpha chain: LEUM_0254; ribonucleoside-diphosphate reductase beta chain: LEUM_0256.
4. dGDP <=> dGTP. ATP + dGDP <=> ADP + dGTP (R01857, EC 2.7.4.6). Catalysed by nucleoside-diphosphate kinase: LEUM_1571.
5. New starting compound: CDP => dCDP. dCDP + Thioredoxin disulfide + H2O <=> Thioredoxin + CDP (R02024, EC 1.17.4.1). Catalysed by ribonucleoside-diphosphate reductase alpha chain: LEUM_0254; ribonucleoside-diphosphate reductase beta chain: LEUM_0256.
6. dCDP <=> dCTP. ATP + dCDP <=> ADP + dCTP (R02326, EC 2.7.4.6). Catalysed by nucleoside-diphosphate kinase: LEUM_1571.
7. New starting compound: UDP <=> dUDP. dUDP + Thioredoxin disulfide + H2O <=> Thioredoxin + UDP (R02018, EC 1.17.4.1). Catalysed by ribonucleoside-diphosphate reductase alpha chain: LEUM_0254; ribonucleoside-diphosphate reductase beta chain: LEUM_0256.
8. dUDP <=> dUTP. ATP + dUDP <=> ADP + dUTP (R02331, EC 2.7.4.6). Catalysed by nucleoside-diphosphate kinase: LEUM_1571.

Pyrimidine deoxyribonucleotide biosynthesis, UDP => dTTP (module M00938, complete in this genome):
1. UDP <=> dUDP. Reaction R02018 (LEUM_0254, LEUM_0256), as in step 7 of module M00053.
2. dUDP <=> dUTP. Reaction R02331 (LEUM_1571), as in step 8 of module M00053.
3. dUTP => dUMP. dUTP + H2O <=> dUMP + Diphosphate (R02100, EC 3.6.1.23). Catalysed by dUTP diphosphatase: LEUM_0156.
4. dUMP => dTMP. dUMP + 5,10-Methylenetetrahydrofolate <=> Dihydrofolate + dTMP (R02101, EC 2.1.1.45). Catalysed by thymidylate synthase: LEUM_0458, LEUM_1454.
5. dTMP => dTDP. ATP + dTMP <=> ADP + dTDP (R02094, EC 2.7.4.9). Catalysed by dTMP kinase: LEUM_0279.
6. dTDP <=> dTTP. ATP + dTDP <=> ADP + dTTP (R02093, EC 2.7.4.6). Catalysed by nucleoside-diphosphate kinase: LEUM_1571.

Pyrimidine ribonucleotide biosynthesis, UMP => UDP/UTP,CDP/CTP (module M00052, complete in this genome):
1. UMP <=> UDP. ATP + UMP <=> ADP + UDP (R00158, EC 2.7.4.22). Catalysed by uridylate kinase: LEUM_1197.
2. UDP <=> UTP. ATP + UDP <=> ADP + UTP (R00156, EC 2.7.4.6). Catalysed by nucleoside-diphosphate kinase: LEUM_1571.
3. UTP => CTP. ATP + UTP + Ammonia <=> ADP + Orthophosphate + CTP (R00571, EC 6.3.4.2). Catalysed by CTP synthase: LEUM_0519. Alternatively: ATP + UTP + L-Glutamine + H2O <=> ADP + Orthophosphate + CTP + L-Glutamate (R00573, EC 6.3.4.2). Catalysed by CTP synthase: LEUM_0519.
4. CTP <=> CDP. ATP + CDP <=> ADP + CTP (R00570, EC 2.7.4.6). Catalysed by nucleoside-diphosphate kinase: LEUM_1571.

Adenine ribonucleotide biosynthesis, IMP => ADP,ATP (module M00049, complete in this genome):
1. IMP => N6-(1,2-Dicarboxyethyl)-AMP. GTP + IMP + L-Aspartate <=> GDP + Orthophosphate + N6-(1,2-Dicarboxyethyl)-AMP (R01135, EC 6.3.4.4). Catalysed by adenylosuccinate synthase: LEUM_1460.
2. N6-(1,2-Dicarboxyethyl)-AMP => AMP. N6-(1,2-Dicarboxyethyl)-AMP <=> Fumarate + AMP (R01083, EC 4.3.2.2). Catalysed by adenylosuccinate lyase: LEUM_1390.
3. AMP <=> ADP. ATP + AMP <=> 2 ADP (R00127, EC 2.7.4.3). Catalysed by adenylate kinase: LEUM_0216.
4. ADP <=> ATP. ATP + NDP <=> ADP + Nucleoside triphosphate (R00331, EC 2.7.4.6). Catalysed by nucleoside-diphosphate kinase: LEUM_1571.

Guanine ribonucleotide biosynthesis, IMP => GDP,GTP (module M00050, partly present):
1. IMP => Xanthosine 5'-phosphate. IMP + NAD+ + H2O <=> Xanthosine 5'-phosphate + NADH + H+ (R01130, EC 1.1.1.205). Catalysed by IMP dehydrogenase: LEUM_0645, LEUM_0646.
2. Xanthosine 5'-phosphate => GMP. Reaction R01230 or R01231. No gene is listed for this step.
3. GMP <=> GDP. ATP + GMP <=> ADP + GDP (R00332, EC 2.7.4.8). Catalysed by guanylate kinase: LEUM_1713, LEUM_1839.
4. GDP <=> GTP. ATP + GDP <=> ADP + GTP (R00330, EC 2.7.4.6). Catalysed by nucleoside-diphosphate kinase: LEUM_1571.

Further reactions:
Adenine <=> AMP. AMP + Diphosphate <=> Adenine + 5-Phospho-alpha-D-ribose 1-diphosphate (R00190, EC 2.4.2.7). Catalysed by adenine phosphoribosyltransferase: LEUM_1473.
Adenine => Hypoxanthine. Adenine + H2O <=> Hypoxanthine + Ammonia (R01244, EC 3.5.4.2). Catalysed by adenine deaminase: LEUM_0683; adenine deaminase: LEUM_0809.
Hypoxanthine => IMP. IMP + Diphosphate <=> Hypoxanthine + 5-Phospho-alpha-D-ribose 1-diphosphate (R01132, EC 2.4.2.8). Catalysed by hypoxanthine phosphoribosyltransferase: LEUM_0403, LEUM_1389.
Guanine => GMP. GMP + Diphosphate <=> Guanine + 5-Phospho-alpha-D-ribose 1-diphosphate (R01229, EC 2.4.2.22, 2.4.2.8). Catalysed by hypoxanthine phosphoribosyltransferase: LEUM_0403, LEUM_1389; xanthine phosphoribosyltransferase: LEUM_2059.
dGMP <=> dGDP. ATP + dGMP <=> ADP + dGDP (R02090, EC 2.7.4.8). Catalysed by guanylate kinase: LEUM_1713, LEUM_1839.
Uracil => UMP. UMP + Diphosphate <=> Uracil + 5-Phospho-alpha-D-ribose 1-diphosphate (R00966, EC 2.4.2.9). Catalysed by uracil phosphoribosyltransferase: LEUM_1439; pyrimidine operon attenuation protein / uracil phosphoribosyltransferase: LEUM_1372.
CMP <=> CDP. ATP + CMP <=> ADP + CDP (R00512, EC 2.7.4.25). Catalysed by CMP/dCMP kinase: LEUM_1293.
Cytidine => Uridine. Cytidine + H2O <=> Uridine + Ammonia (R01878, EC 3.5.4.5). Catalysed by cytidine deaminase: LEUM_0443, LEUM_1137.
dCMP => dUMP. dCMP + H2O <=> dUMP + Ammonia (R01663, EC 3.5.4.12). Catalysed by dCMP deaminase: LEUM_0459.
dUMP => dUDP. ATP + dUMP <=> ADP + dUDP (R02098, EC 2.7.4.9). Catalysed by dTMP kinase: LEUM_0279.
Deoxyuridine => dUMP. ATP + Deoxyuridine <=> ADP + dUMP (R02099, EC 2.7.1.21). Catalysed by thymidine kinase: LEUM_1785.
dCMP <=> dCDP. ATP + dCMP <=> ADP + dCDP (R01665, EC 2.7.4.25). Catalysed by CMP/dCMP kinase: LEUM_1293.
Deoxycytidine => Deoxyuridine. Deoxycytidine + H2O <=> Deoxyuridine + Ammonia (R02485, EC 3.5.4.5). Catalysed by cytidine deaminase: LEUM_0443, LEUM_1137.
Thymidine => dTMP. ATP + Thymidine <=> ADP + dTMP (R01567, EC 2.7.1.21). Catalysed by thymidine kinase: LEUM_1785.
Xanthine => Xanthosine 5'-phosphate. Xanthosine 5'-phosphate + Diphosphate <=> Xanthine + 5-Phospho-alpha-D-ribose 1-diphosphate (R02142, EC 2.4.2.22, 2.4.2.8). Catalysed by hypoxanthine phosphoribosyltransferase: LEUM_0403, LEUM_1389; xanthine phosphoribosyltransferase: LEUM_2059.
ATP => dATP. ATP + Formate <=> dATP + CO2 + H2O (R11634, EC 1.1.98.6). Catalysed by ribonucleoside-triphosphate reductase (formate): LEUM_1539.
GTP => dGTP. GTP + Formate <=> dGTP + CO2 + H2O (R11633, EC 1.1.98.6). Catalysed by ribonucleoside-triphosphate reductase (formate): LEUM_1539.
UTP => dUTP. UTP + Formate <=> dUTP + CO2 + H2O (R11635, EC 1.1.98.6). Catalysed by ribonucleoside-triphosphate reductase (formate): LEUM_1539.
CTP => dCTP. CTP + Formate <=> dCTP + CO2 + H2O (R11636, EC 1.1.98.6). Catalysed by ribonucleoside-triphosphate reductase (formate): LEUM_1539.
XTP => Xanthosine 5'-phosphate. XTP + H2O <=> Xanthosine 5'-phosphate + Diphosphate (R02720, EC 3.6.1.66). Catalysed by XTP/dITP diphosphohydrolase: LEUM_0610, LEUM_1787.
dIDP <=> dITP. ATP + dIDP <=> ADP + dITP (R03530, EC 2.7.4.6). Catalysed by nucleoside-diphosphate kinase: LEUM_1571.
dITP => 2'-Deoxyinosine 5'-phosphate. dITP + H2O <=> 2'-Deoxyinosine 5'-phosphate + Diphosphate (R03531, EC 3.6.1.66). Catalysed by XTP/dITP diphosphohydrolase: LEUM_0610, LEUM_1787.
IDP <=> ITP. ATP + IDP <=> ADP + ITP (R00722, EC 2.7.4.6). Catalysed by nucleoside-diphosphate kinase: LEUM_1571.
dAMP <=> dADP. ATP + dAMP <=> ADP + dADP (R01547, EC 2.7.4.3). Catalysed by adenylate kinase: LEUM_0216.

Modules complete in this genome:
Adenine ribonucleotide biosynthesis, IMP => ADP,ATP (M00049)
Pyrimidine ribonucleotide biosynthesis, UMP => UDP/UTP,CDP/CTP (M00052)
Deoxyribonucleotide biosynthesis, ADP/GDP/CDP/UDP => dATP/dGTP/dCTP/dUTP (M00053)
Pyrimidine deoxyribonucleotide biosynthesis, UDP => dTTP (M00938)
